The Consensus Genome-Scale Metabolic Model of Yeast (SysBioChalmers/yeast-GEM): Fatty acid biosynthesis
Organism: Saccharomyces cerevisiae S288C
46 reactions and 15 genes.

reaction | equation | compartment | EC | gene rule | PMID
acetyl-Coa carboxylase | acetyl-CoA + ATP + bicarbonate => ADP + H+ + malonyl-CoA + phosphate | mitochondrion | 6.3.4.14, 6.4.1.2 | HFA1 | 14761959
malonyl-CoA-ACP transacylase | H+ + malonyl-CoA + ACP1 <=> carboxyacetyl-ACP + coenzyme A | mitochondrion | 2.3.1.39 | ACP1 and MCT1 | 15387819
B-ketoacyl-ACP synthase (acetoacetyl-ACP) | acetyl-ACP + carboxyacetyl-ACP => carbon dioxide + ACP1 + acetoacetyl-ACP | mitochondrion | 2.3.1.41 | CEM1 and ACP1 | 8412701
acetyl-CoA ACP transacylase | acetyl-CoA + ACP1 <=> acetyl-ACP + coenzyme A | mitochondrion | - | ACP1 | 15387819
3-oxoacyl-ACP reductase (3-hydroxybutanoyl-ACP) | H+ + NADPH + acetoacetyl-ACP => NADP(+) + 3-hydroxybutanoyl-ACP | mitochondrion | 1.1.1.100 | OAR1 | 9388293
3-hydroxyacyl-thioester dehydratase (trans-but-2-enoyl-ACP) | 3-hydroxybutanoyl-ACP <=> H2O + trans-but-2-enoyl-ACP | mitochondrion | 4.2.1.- | HTD2 | 15387819
B-ketoacyl-ACP synthase (3-oxo-hexanoyl-ACP) | carboxyacetyl-ACP + butanoyl-ACP => carbon dioxide + ACP1 + 3-oxo-hexanoyl-ACP | mitochondrion | 2.3.1.41 | CEM1 and ACP1 | 8412701
3-oxoacyl-ACP reductase (3-hydroxyhexanoyl-ACP) | H+ + NADPH + 3-oxo-hexanoyl-ACP => NADP(+) + 3-hydroxyhexanoyl-ACP | mitochondrion | 1.1.1.100 | OAR1 | 9388293
3-hydroxyacyl-thioester dehydratase (trans-hex-2-enoyl-ACP) | 3-hydroxyhexanoyl-ACP <=> H2O + trans-hex-2-enoyl-ACP | mitochondrion | 4.2.1.- | HTD2 | 15387819
B-ketoacyl-ACP synthase (3-oxo-octanoyl-ACP) | carboxyacetyl-ACP + hexanoyl-ACP => carbon dioxide + ACP1 + 3-oxo-octanoyl-ACP | mitochondrion | 2.3.1.41 | CEM1 and ACP1 | 8412701
3-oxoacyl-ACP reductase (3-hydroxyoctanoyl-ACP) | H+ + NADPH + 3-oxo-octanoyl-ACP => NADP(+) + 3-hydroxyoctanoyl-ACP | mitochondrion | 1.1.1.100 | OAR1 | 9388293
3-hydroxyacyl-thioester dehydratase (trans-oct-2-enoyl-ACP) | 3-hydroxyoctanoyl-ACP <=> H2O + trans-oct-2-enoyl-ACP | mitochondrion | 4.2.1.- | HTD2 | 15387819
acetyl-CoA carboxylase, reaction | acetyl-CoA + ATP + bicarbonate => ADP + H+ + malonyl-CoA + phosphate | cytoplasm | 6.3.4.14 | BPL1 and ACC1 | -
fatty-acyl-CoA synthase (n-C16:0CoA) | acetyl-CoA + 21 H+ + 7 malonyl-CoA + 14 NADPH => 7 carbon dioxide + 7 coenzyme A + 7 H2O + 14 NADP(+) + palmitoyl-CoA | cytoplasm | 2.3.1.86 | FAS1 and FAS2 | 22345606
fatty-acyl-CoA synthase (n-C18:0CoA) | acetyl-CoA + 24 H+ + 8 malonyl-CoA + 16 NADPH => 8 carbon dioxide + 8 coenzyme A + 8 H2O + 16 NADP(+) + stearoyl-CoA | cytoplasm | 2.3.1.86 | FAS1 and FAS2 | 22345606
fatty-acid--CoA ligase (decanoate) | ATP + coenzyme A + decanoate <=> AMP + decanoyl-CoA + diphosphate | peroxisome | 6.2.1.3 | FAA2 | -
fatty-acid--CoA ligase (dodecanoate) | ATP + coenzyme A + laurate <=> AMP + diphosphate + lauroyl-CoA | peroxisome | 6.2.1.3 | FAA2 | -
fatty-acid--CoA ligase (hexadecanoate) | ATP + coenzyme A + palmitate <=> AMP + diphosphate + palmitoyl-CoA | peroxisome | 6.2.1.3 | FAA2 | -
fatty-acid--CoA ligase (octanoate) | ATP + coenzyme A + octanoate <=> AMP + diphosphate + octanoyl-CoA | peroxisome | 6.2.1.3 | FAA2 | -
fatty-acid--CoA ligase (tetradecanoate) | ATP + coenzyme A + myristate <=> AMP + diphosphate + myristoyl-CoA | peroxisome | 6.2.1.3 | FAA2 | -
fatty-acid--CoA ligase (dodecanoate), ER membrane | coenzyme A + ATP + laurate <=> lauroyl-CoA + AMP + diphosphate | endoplasmic reticulum membrane | 6.2.1.3 | FAA1 | 22345606
fatty-acid--CoA ligase (tetradecanoate), ER membrane | coenzyme A + ATP + myristate <=> myristoyl-CoA + AMP + diphosphate | endoplasmic reticulum membrane | 6.2.1.3 | FAA4 or FAA1 | 22345606
fatty-acid--CoA ligase (hexadecanoate), ER membrane | coenzyme A + ATP + palmitate <=> palmitoyl-CoA + AMP + diphosphate | endoplasmic reticulum membrane | 6.2.1.3 | FAA4 or FAA1 | 22345606
fatty-acid--CoA ligase (hexadecenoate), ER membrane | coenzyme A + ATP + palmitoleate <=> palmitoleoyl-CoA(4-) + AMP + diphosphate | endoplasmic reticulum membrane | 6.2.1.3 | FAA4 or FAA1 | 22345606
fatty-acid--CoA ligase (octadecanoate), ER membrane | coenzyme A + ATP + stearate <=> stearoyl-CoA + AMP + diphosphate | endoplasmic reticulum membrane | 6.2.1.3 | FAA4 or FAA1 | 22345606
fatty-acid--CoA ligase (octadecenoate), ER membrane | coenzyme A + ATP + oleate <=> oleoyl-CoA + AMP + diphosphate | endoplasmic reticulum membrane | 6.2.1.3 | FAA4 or FAA1 | 22345606
fatty-acid--CoA ligase (dodecanoate), lipid particle | coenzyme A + ATP + laurate <=> diphosphate + AMP + lauroyl-CoA | lipid particle | 6.2.1.3 | FAA1 | 22345606
fatty-acid--CoA ligase (tetradecanoate), lipid particle | coenzyme A + ATP + myristate <=> diphosphate + AMP + myristoyl-CoA | lipid particle | 6.2.1.3 | FAA4 or FAA1 | 22345606
fatty-acid--CoA ligase (hexadecanoate), lipid particle | coenzyme A + ATP + palmitate <=> diphosphate + AMP + palmitoyl-CoA | lipid particle | 6.2.1.3 | FAA4 or FAA1 | 22345606
fatty-acid--CoA ligase (hexadecenoate), lipid particle | coenzyme A + ATP + palmitoleate <=> diphosphate + AMP + palmitoleoyl-CoA(4-) | lipid particle | 6.2.1.3 | FAA4 or FAA1 | 22345606
fatty-acid--CoA ligase (octadecanoate), lipid particle | coenzyme A + ATP + stearate <=> diphosphate + AMP + stearoyl-CoA | lipid particle | 6.2.1.3 | FAA4 or FAA1 | 22345606
fatty-acid--CoA ligase (octadecenoate), lipid particle | coenzyme A + ATP + oleate <=> diphosphate + AMP + oleoyl-CoA | lipid particle | 6.2.1.3 | FAA4 or FAA1 | 22345606
fatty-acid--CoA ligase (hexadecenoate), peroxisome | ATP + coenzyme A + palmitoleate <=> AMP + diphosphate + palmitoleoyl-CoA(4-) | peroxisome | 6.2.1.3 | FAA2 | 22345606
fatty-acid--CoA ligase (octadecanoate), peroxisome | ATP + coenzyme A + stearate <=> AMP + diphosphate + stearoyl-CoA | peroxisome | 6.2.1.3 | FAA2 | 22345606
fatty-acid--CoA ligase (octadecenoate), peroxisome | ATP + coenzyme A + oleate <=> AMP + diphosphate + oleoyl-CoA | peroxisome | 6.2.1.3 | FAA2 | 22345606
fatty-acid--CoA ligase (arachidate), cell envelope | ATP + coenzyme A + arachidate <=> AMP + diphosphate + icosanoyl-CoA | cell envelope | 6.2.1.3 | FAA3 | 22345606
fatty-acid--CoA ligase (behenate), cell envelope | ATP + coenzyme A + behenate <=> AMP + diphosphate + docosanoyl-CoA | cell envelope | 6.2.1.3 | FAA3 | 22345606
fatty-acid--CoA ligase (lignoceric acid), cell envelope | ATP + coenzyme A + lignoceric acid <=> AMP + diphosphate + tetracosanoyl-CoA | cell envelope | 6.2.1.3 | FAA3 | 22345606
fatty-acid--CoA ligase (cerotic acid), cell envelope | ATP + coenzyme A + cerotic acid <=> AMP + diphosphate + hexacosanoyl-CoA | cell envelope | 6.2.1.3 | FAA3 | 22345606
fatty-acid--CoA ligase (behenate), ER membrane | coenzyme A + ATP + behenate <=> docosanoyl-CoA + AMP + diphosphate | endoplasmic reticulum membrane | - | FAT1 | 22345606
fatty-acid--CoA ligase (lignoceric acid), ER membrane | coenzyme A + ATP + lignoceric acid <=> tetracosanoyl-CoA + AMP + diphosphate | endoplasmic reticulum membrane | - | FAT1 | 22345606
fatty-acid--CoA ligase (cerotic acid), ER membrane | coenzyme A + ATP + cerotic acid <=> hexacosanoyl-CoA + AMP + diphosphate | endoplasmic reticulum membrane | - | FAT1 | 22345606
fatty-acid--CoA ligase (behenate), lipid particle | coenzyme A + ATP + behenate <=> diphosphate + AMP + docosanoyl-CoA | lipid particle | - | FAT1 | 22345606
fatty-acid--CoA ligase (lignoceric acid), lipid particle | coenzyme A + ATP + lignoceric acid <=> diphosphate + AMP + tetracosanoyl-CoA | lipid particle | - | FAT1 | 22345606
fatty-acid--CoA ligase (cerotic acid), lipid particle | coenzyme A + ATP + cerotic acid <=> diphosphate + AMP + hexacosanoyl-CoA | lipid particle | - | FAT1 | 22345606
long-chain-fatty-acid---CoA ligase | ATP + coenzyme A + (9Z,12Z)-octadecadienoate => AMP + diphosphate + trans-2,cis-9-octadecadienoyl-CoA | cytoplasm | 6.2.1.3 | FAA1 or FAA2 or FAA4 or FAA3 | -

Genes: ACP1, HFA1, BPL1, ACC1, FAA2, MCT1, FAS1, FAS2, CEM1, OAR1, HTD2, FAA1, FAA4, FAA3, FAT1